One subsystem of output_orthofinder_from_UTI89 (PaulineGHG/aucomana), a genome-scale metabolic model of an organism or community that the file does not name: 14 reactions and 33 genes.

1. enolase
   2-phospho-D-glycerate <=> H2O + phosphoenolpyruvate  (cytosol)
   Genes: LF82_0562

2. pyruvate kinase I
   H+ + phosphoenolpyruvate + ADP => pyruvate + ATP  (cytosol)
   Genes: (LF82_1789) or (LF82_1790)

3. D-lactate dehydrogenase
   (R)-lactate + NAD+ <=> pyruvate + NADH + H+  (cytosol)
   Genes: (LF82_1173) or (LF82_0496)

4. hypothetical protein
   ethanol + NAD+ <=> acetaldehyde + NADH + H+  (cytosol)
   Genes: (LF82_612) or (LF82_344) or (LF82_0035) or (LF82_3344) or (LF82_3262) or (LF82_2520) or (LF82_0585) or (LF82_0036) or (LF82_078)

5. hypothetical protein
   acetaldehyde + CoA + NAD+ <=> acetyl-CoA + NADH + H+  (cytosol)
   Genes: LF82_0584

6. phosphate acetyltransferase
   phosphate + acetyl-CoA <=> acetyl phosphate + CoA  (cytosol)
   Genes: (LF82_0583) or (LF82_1763)

7. hypothetical protein
   β-D-fructofuranose + ATP => H+ + β-D-fructofuranose 6-phosphate + ADP  (cytosol)
   Genes: (LF82_517) or (LF82_523)

8. glucose-6-phosphate isomerase
   D-glucopyranose 6-phosphate <=> β-D-fructofuranose 6-phosphate  (cytosol)
   Genes: LF82_1629

9. glyceraldehyde-3-phosphate dehydrogenase A
   D-glyceraldehyde 3-phosphate + phosphate + NAD+ <=> H+ + 3-phospho-D-glyceroyl phosphate + NADH  (cytosol)
   Genes: (LF82_0801) or (LF82_0802)

10. phosphoglycerate kinase
   3-phospho-D-glycerate + ATP <=> 3-phospho-D-glyceroyl phosphate + ADP  (cytosol)
   Genes: LF82_1630

11. putative NAGC-like transcriptional regulator
   D-glucopyranose + ATP => D-glucopyranose 6-phosphate + ADP + H+  (cytosol)
   Genes: (LF82_1444) or (LF82_0480) or (LF82_0842) or (LF82_1449) or (LF82_1441) or (LF82_0477)

12. glucose-6-phosphate dehydrogenase
   D-glucopyranose 6-phosphate + NADP+ => 6-phospho D-glucono-1,5-lactone + NADPH + H+  (cytosol)
   Genes: LF82_3733

13. D-ribulose-5-phosphate 3-epimerase
   D-ribulose 5-phosphate <=> D-xylulose 5-phosphate  (cytosol)
   Genes: LF82_1920

14. probable phosphoglycerate mutase 2
   2-phospho-D-glycerate <=> 3-phospho-D-glycerate  (cytosol)
   Genes: (LF82_0916) or (LF82_3719)

Subsystem: heterolactic fermentation